One subsystem of AGORA2 Enterococcus faecium Com12, a genome-scale metabolic model of Enterococcus faecium Com12, version 2.01: 8 reactions and 12 genes.

reaction | equation | compartment | EC | gene rule | PMID
Alanyl Aminopeptidase (Cys-Gly) | L-cysteinylglycine + Water => L-cysteine + Glycine | cytosol | 3.4.11.1, 3.4.11.2, 3.4.11.23, 3.4.13.-, 3.4.13.18 | EFVG_RS14825 or EFVG_RS15070 or EFVG_RS13135 | -
Gamma-Glutamylcysteine Synthetase | ATP + L-cysteine + L-glutamate => ADP + gamma-L-Glutamyl-L-cysteine + proton + hydrogenphosphate | cytosol | 6.3.2.2 | EFVG_RS11445 | -
Glutathione Synthetase | ATP + gamma-L-Glutamyl-L-cysteine + Glycine => ADP + Reduced glutathione + proton + hydrogenphosphate | cytosol | 6.3.2.3 | EFVG_RS11445 | -
glutathione:NADP+ oxidoreductase (CoA-acylating) | Coenzyme A + Reduced glutathione + Nicotinamide adenine dinucleotide phosphate <=> CoA-glutathione + Nicotinamide adenine dinucleotide phosphate - reduced | cytosol | - | EFVG_RS05830 or WP_002310698.1 or EFVG_RS12600 | -
Glutathione: 15-HPETE oxidoreductase | 15(S)-HPETE(1-) + 2 Reduced glutathione <=> Oxidized glutathione + Water + (15S)-15-Hydroxy-5,8,11-cis-13-trans-eicosatetraenoate | cytosol | - | WP_002308095.1 | -
glutathione disulfide reductase | 2 Reduced glutathione + Nicotinamide adenine dinucleotide phosphate <=> Oxidized glutathione + proton + Nicotinamide adenine dinucleotide phosphate - reduced | cytosol | 1.8.1.7 | WP_002313860.1 or EFVG_RS15550 | -
Glutathione Peroxidase | 2 Reduced glutathione + Hydrogen peroxide => Oxidized glutathione + 2 Water | cytosol | 1.11.1.9 | WP_002308095.1 or WP_002308095.1 | -
trypanothione:hydroperoxide oxidoreductase | N1,N8-Bis(glutathionyl)spermidine + Hydroperoxide <=> Water + ROH + Trypanothione disulfide | cytosol | - | WP_002307605.1 or WP_002290708.1 | -

Genes: EFVG_RS14825, EFVG_RS15070, EFVG_RS13135, EFVG_RS05830, WP_002310698.1, EFVG_RS12600, EFVG_RS11445, WP_002308095.1, WP_002313860.1, EFVG_RS15550, WP_002307605.1, WP_002290708.1

Subsystem: Glutathione metabolism